One subsystem of SRR9274743.asm1 (Gibbons-Lab/2021_microbiome_course_data), a genome-scale metabolic model of an organism or community that the file does not name: 7 reactions and 7 genes.
The model file names no subsystems; reactions are grouped by the subsystem or pathway that their identifiers have in BiGG, VMH, KEGG or MetaCyc, so a group may be only a fragment of its pathway.

reaction | equation | compartment | EC | gene rule | PMID
Acyl CoA dehydrogenase  decanoyl CoA | Decanoyl CoA + NAD+ ⇌ Trans-Dec-2-enoyl-CoA + H+ + NADH | cytosol | 1.3.99.3 | k141_962_35 | -
Acyl CoA dehydrogenase  dodecanoyl CoA | Dodecanoyl CoA n C120CoA + NAD+ ⇌ H+ + NADH + Trans Dodec 2 enoyl CoA | cytosol | - | k141_962_35 | -
3 hydroxyacyl CoA dehydratase  3 hydroxydodecanoyl CoA | (S)-3-Hydroxydodecanoyl-CoA ⇌ H2O + Trans Dodec 2 enoyl CoA | cytosol | 4.2.1.17, 4.2.1.74 | k141_411_36 | -
Acyl-CoA dehydrogenase (hexadecanoyl-CoA) | NAD+ + Palmitoyl-CoA (n-C16:0CoA) ⇌ H+ + Trans-Hexadec-2-enoyl-CoA + NADH | cytosol | - | k141_962_35 | -
3 hydroxyacyl CoA dehydratase  3 hydroxybutanoyl CoA | S 3 Hydroxybutyryl CoA ⇌ Crotonoyl-CoA + H2O | cytosol | 4.2.1.150, 4.2.1.17, 4.2.1.55 | k141_411_36 | -
3 hydroxyacyl CoA dehydrogenase | 3-Hydroxy-2-methylpropanoate + NAD+ → H+ + S Methylmalonate semialdehyde + NADH | cytosol | - | - | -
B-ketoacyl synthetase (n-C14:0) | Acetyl-CoA + 17 H+ + 6 Malonyl CoA + 12 NADPH → 6 CO2 + 7 CoA + 5 H2O + 12 NADP+ + Tetradecanoate (n-C14:0) | cytosol | 2.3.1.41 | (k141_1072_35 and k141_14_153 and k141_2010_23 and k141_475_3) or (k141_1072_35 and k141_1357_8 and k141_14_153 and k141_2010_23 and k141_475_3) | -

Subsystem: Lipids